AGORA2 Escherichia coli KTE5: Biotin metabolism
Organism: Escherichia coli KTE5
19 reactions and 12 genes.

- L-alanine + H+ + Pimeloyl-CoA <-> 8-Amino-7-oxononanoate + CO2 + CoA in the cytosol. 8-amino-7-oxononanoate synthase (EC 2.3.1.47), no gene assigned.
- 8-Amino-7-oxononanoate + S-Adenosyl-L-methionine <-> S-Adenosyl-4-methylthio-2-oxobutanoate + 7,8-Diaminononanoate in the cytosol. adenosylmethionine-8-amino-7-oxononanoate transaminase (EC 2.6.1.62), encoded by 1169326.3.561.peg.
- ATP + CO2 + 7,8-Diaminononanoate -> ADP + Dethiobiotin + 3 H+ + phosphate in the cytosol. dethiobiotin synthase (EC 6.3.3.3), encoded by 1169326.3.1622.peg or 1169326.3.565.peg.
- S-Adenosyl-L-methionine + Dethiobiotin + Sulfur -> Biotin + 5-Deoxyadenosine + H+ + L-methionine in the cytosol. Biotin synthase (EC 2.8.1.6), encoded by 1169326.3.562.peg.
- Biotin amide + H2O <-> Biotin + Ammonium in the cytosol. Biotin-amide amidohydrolase, encoded by WCE_RS03995 or WP_001298411.1.
- d-biotin d-sulfoxide + H+ + NADH -> Biotin + H2O + NAD+ in the cytosol. Biotin sulfoxide reductase (EC 1.-.-.-), encoded by WCE_RS06040.
- d-biotin d-sulfoxide + H+ + NADPH -> Biotin + H2O + NADP+ in the cytosol. Biotin sulfoxide reductase (EC 1.-.-.-), encoded by WCE_RS06040.
- Holocarboxylase (biotin covalent bound to Lys residue of apoC) + ATP + Bicarbonate -> ADP + Carboxybiotin-carboxyl-carrier protein + H+ + phosphate in the cytosol. biotin-carboxyl-carrier-protein:carbon-dioxide ligase (ADP-forming), encoded by (WCE_RS07595 and unknown gene and WCE_RS03900 and WCE_RS07590) or WP_000815578.1.
- Biocytin + H2O -> Biotin + L-lysine in the cytosol. Biotinidase (Biotin) (EC 3.5.1.12), encoded by WCE_RS03995 or WP_001298411.1.
- S-Adenosyl-L-methionine + Malonyl-CoA -> S-Adenosyl-L-homocysteine + Malonyl-CoA methyl ester in the cytosol. Malonyl-CoA methyltransferase BioC (EC 2.1.1.197), no gene assigned.
- H+ + Malonyl-[acyl-carrier protein] + Malonyl-CoA methyl ester -> 3-ketoglutaryl-ACP methyl ester + CO2 + CoA in the cytosol. Malonyl-CoA condensation catalyzed by FabH, no gene assigned.
- 3-ketoglutaryl-ACP methyl ester + H+ + NADPH -> 3-hydroxyglutaryl-ACP methyl ester + NADP+ in the cytosol. 3-ketoacyl-ACP-reductase (FabG), no gene assigned.
- 3-hydroxyglutaryl-ACP methyl ester -> Enoylglutaryl-ACP methyl ester + H2O in the cytosol. 3-hydroxyacyl-ACP-dehydratase (FabZ), no gene assigned.
- Enoylglutaryl-ACP methyl ester + H+ + NADPH -> Glutaryl-ACP methyl ester + NADP+ in the cytosol. Enoyl-ACP-reductase (FabI), no gene assigned.
- Glutaryl-ACP methyl ester + H+ + Malonyl-[acyl-carrier protein] -> 3-ketopimeloyl-ACP methyl ester + acyl carrier protein + CO2 in the cytosol. Glutaryl-ACP condensation catalyzed by FabB or FabF, no gene assigned.
- 3-ketopimeloyl-ACP methyl ester + H+ + NADPH -> 3-hydroxypimeloyl-ACP methyl ester + NADP+ in the cytosol. 3-ketoacyl-ACP-reductase (FabG), no gene assigned.
- 3-hydroxypimeloyl-ACP methyl ester -> Enoylpimeloyl-ACP methyl ester + H2O in the cytosol. 3-hydroxyacyl-ACP-dehydratase (FabZ), no gene assigned.
- Enoylpimeloyl-ACP methyl ester + H+ + NADPH -> NADP+ + Pimeloyl-ACP methyl ester in the cytosol. Enoyl-ACP-reductase (FabI), no gene assigned.
- H2O + Pimeloyl-ACP methyl ester -> H+ + methanol + Pimeloyl-ACP in the cytosol. Cleavage of ester from pimeloyl-ACP methyl ester (BioH) (EC 3.1.1.85), encoded by 1169326.3.3799_4.peg.